One subsystem of Lyngbya_aestuarii_BL_J01_net_KBase_model (jackmeersman/ComputationalBiologyResearch), a genome-scale metabolic model of Lyngbya aestuarii: 44 reactions and 46 genes.
The model file names no subsystems; reactions are grouped by the subsystem or pathway that their identifiers have in BiGG, VMH, KEGG or MetaCyc, so a group may be only a fragment of its pathway.

- ATP + CMP + H+ ⇌ ADP + CDP in the cytosol_0. ATP:CMP phosphotransferase (EC 2.7.4.14, 2.7.4.25), encoded by kb|g.210635.CDS.3970.
- CDP + trdrd → H2O + dCDP + trdox in the cytosol_0. 2'-Deoxycytidine diphosphate:oxidized-thioredoxin 2'-oxidoreductase (EC 1.17.4.1), encoded by ((kb|g.210635.CDS.4937)) or ((kb|g.210635.CDS.4325 or kb|g.210635.CDS.4079)).
- ATP + dCDP ⇌ ADP + dCTP in the cytosol_0. ATP dCDP phosphotransferase (EC 2.7.4.6), encoded by kb|g.210635.CDS.3588.
- ATP + H+ + dCMP ⇌ ADP + dCDP in the cytosol_0. ATP dCMP phosphotransferase (EC 2.7.4.14, 2.7.4.25), encoded by kb|g.210635.CDS.3970.
- NADPH + H+ + trdox ⇌ NADP + trdrd in the cytosol_0. NADPH oxidized thioredoxin oxidoreductase (EC 1.6.4.5, 1.8.1.9), encoded by kb|g.210635.CDS.5990.
- UDP + trdrd → H2O + dUDP + trdox in the cytosol_0. 2 Deoxyuridine 5 diphosphate oxidized thioredoxin 2 oxidoreductase (EC 1.17.4.1), encoded by ((kb|g.210635.CDS.4937)) or ((kb|g.210635.CDS.4325 or kb|g.210635.CDS.4079)).
- ATP + dUDP ⇌ ADP + dUTP in the cytosol_0. ATP dUDP phosphotransferase (EC 2.7.4.6), encoded by kb|g.210635.CDS.3588.
- H2O + dUTP → PPi + 2 H+ + dUMP in the cytosol_0. dUTP nucleotidohydrolase (EC 3.6.1.19, 3.6.1.23), encoded by ((kb|g.210635.CDS.545)) or ((kb|g.210635.CDS.2867)).
- ATP + H+ + dUMP ⇌ ADP + dUDP in the cytosol_0. ATP dUMP phosphotransferase (EC 2.7.4.4, 2.7.4.9), encoded by ((kb|g.210635.CDS.761)) or ((kb|g.210635.CDS.249)).
- H2O + dUMP → Phosphate + Deoxyuridine in the cytosol_0. 2 Deoxyuridine 5 monophosphate phosphohydrolase (EC 3.1.3.5), encoded by ((kb|g.210635.CDS.5498 or kb|g.210635.CDS.541)) or ((kb|g.210635.CDS.5839 or kb|g.210635.CDS.4200 or kb|g.210635.CDS.5506)).
- 5-10-Methylenetetrahydrofolate + dUMP → Dihydrofolate + dTMP in the cytosol_0. 5,10-Methylenetetrahydrofolate:dUMP C-methyltransferase (EC 2.1.1.45), encoded by unknown gene.
- H2O + dTMP → Phosphate + Thymidine in the cytosol_0. Thymidylate 5'-phosphohydrolase (EC 3.1.3.35, 3.1.3.5), encoded by kb|g.210635.CDS.541 or kb|g.210635.CDS.5498.
- ATP + H+ + dTMP ⇌ ADP + dTDP in the cytosol_0. ATP:dTMP phosphotransferase (EC 2.7.4.12, 2.7.4.13, 2.7.4.9), encoded by kb|g.210635.CDS.248 or kb|g.210635.CDS.3664.
- ATP + dTDP ⇌ ADP + TTP in the cytosol_0. ATP dTDP phosphotransferase (EC 2.7.4.6), encoded by kb|g.210635.CDS.3588.
- ATP + CDP ⇌ ADP + CTP in the cytosol_0. ATP CDP phosphotransferase (EC 2.7.4.6), encoded by kb|g.210635.CDS.3588.
- ATP + NH3 + UTP ⇌ ADP + Phosphate + CTP + 2 H+ in the cytosol_0. UTP:ammonia ligase(ADP-forming) (EC 6.3.4.2), encoded by ((kb|g.210635.CDS.5429)) or ((kb|g.210635.CDS.2219)).
- H2O + dCMP → Phosphate + Deoxycytidine in the cytosol_0. 2'-Deoxycytidine 5'-monophosphate phosphohydrolase (EC 3.1.3.-, 3.1.3.5), encoded by kb|g.210635.CDS.541 or kb|g.210635.CDS.5498.
- H2O + H+ + Deoxycytidine → NH3 + Deoxyuridine in the cytosol_0. Deoxycytidine aminohydrolase (EC 3.5.4.14, 3.5.4.5), encoded by kb|g.210635.CDS.4894.
- H2O + H+ + Cytosine → NH3 + Uracil in the cytosol_0. Cytosine aminohydrolase (EC 3.5.4.1), encoded by kb|g.210635.CDS.5777 or kb|g.210635.CDS.5995.
- Uracil + ribose-5-phosphate → H2O + Pseudouridine 5'-phosphate in the cytosol_0. uracil hydro lyase adding D ribose 5 phosphatepseudouridine 5 phosphate forming (EC 3.2.-.-, 4.2.1.70), encoded by ((kb|g.210635.CDS.3896) and (kb|g.210635.CDS.3943 or kb|g.210635.CDS.1167)) or ((kb|g.210635.CDS.5055) and (kb|g.210635.CDS.4648)).
- Uracil + PRPP → PPi + H+ + UMP in the cytosol_0. UMP diphosphate phospho alpha D ribosyltransferase (EC 2.4.2.9), encoded by kb|g.210635.CDS.2211 or kb|g.210635.CDS.5304.
- H2O + UMP → Phosphate + Uridine in the cytosol_0. Uridine 5'-monophosphate phosphohydrolase (EC 3.1.3.5), encoded by kb|g.210635.CDS.5498 or kb|g.210635.CDS.541.
- Phosphate + Uridine ⇌ Uracil + Ribose 1-phosphate in the cytosol_0. Uridine phosphate alpha D ribosyltransferase (EC 2.4.2.2, 2.4.2.3), encoded by kb|g.210635.CDS.4314 or kb|g.210635.CDS.408.
- GTP + Uridine ⇌ GDP + H+ + UMP in the cytosol_0. GTP:uridine 5'-phosphotransferase (EC 2.7.1.48), encoded by kb|g.210635.CDS.27.
- ATP + H+ + UMP ⇌ ADP + UDP in the cytosol_0. ATP UMP phosphotransferase (EC 2.7.4.14, 2.7.4.22, 2.7.4.4), encoded by ((kb|g.210635.CDS.761)) or ((kb|g.210635.CDS.2186 or kb|g.210635.CDS.3750)) or ((kb|g.210635.CDS.249)).
- ATP + Uridine ⇌ ADP + H+ + UMP in the cytosol_0. ATP:uridine 5'-phosphotransferase (EC 2.7.1.48), encoded by kb|g.210635.CDS.27.
- ITP + Uridine ⇌ H+ + IDP + UMP in the cytosol_0. ITP:uridine 5'-phosphotransferase (EC 2.7.1.48), encoded by kb|g.210635.CDS.27.
- ITP + Cytidine ⇌ CMP + H+ + IDP in the cytosol_0. ITP:cytidine 5'-phosphotransferase (EC 2.7.1.48), encoded by kb|g.210635.CDS.3970.
- H2O + H+ + dCMP → NH3 + dUMP in the cytosol_0. dCMP aminohydrolase (EC 3.5.4.12), encoded by kb|g.210635.CDS.2560.
- PRPP + Orotate → PPi + H+ + Orotidylic acid in the cytosol_0. Orotidine 5 phosphate diphosphate phospho alpha D ribosyl transferase (EC 2.4.2.10), encoded by ((kb|g.210635.CDS.4211 or kb|g.210635.CDS.5332)) or ((kb|g.210635.CDS.1028)).
- H+ + Orotidylic acid → CO2 + UMP in the cytosol_0. orotidine 5 phosphate carboxy lyase UMP forming (EC 4.1.1.23), encoded by kb|g.210635.CDS.4211 or kb|g.210635.CDS.438.
- H2O + S-Dihydroorotate ⇌ H+ + N-Carbamoyl-L-aspartate in the cytosol_0. (S)-Dihydroorotate amidohydrolase (EC 3.5.2.3), encoded by kb|g.210635.CDS.3171 or kb|g.210635.CDS.3244.
- H2O + CMP → Phosphate + Cytidine in the cytosol_0. Cytidine-5'-monophosphate phosphohydrolase (EC 3.1.3.5, 3.1.3.91), encoded by kb|g.210635.CDS.5498 or kb|g.210635.CDS.541.
- GTP + Cytidine ⇌ GDP + CMP + H+ in the cytosol_0. GTP:cytidine 5'-phosphotransferase (EC 2.7.1.-, 2.7.1.48), encoded by kb|g.210635.CDS.27.
- ATP + Cytidine ⇌ ADP + CMP + H+ in the cytosol_0. ATP:cytidine 5'-phosphotransferase (EC 2.7.1.-, 2.7.1.213, 2.7.1.48), encoded by kb|g.210635.CDS.27.
- UTP + Cytidine ⇌ UDP + CMP + H+ in the cytosol_0. UTP:cytidine 5'-phosphotransferase (EC 2.7.1.48), encoded by kb|g.210635.CDS.27.
- H2O + H+ + Cytidine → NH3 + Uridine in the cytosol_0. Cytidine aminohydrolase (EC 3.5.4.5), encoded by kb|g.210635.CDS.4894.
- H2O + H+ + 5-Methylcytosine → NH3 + Thymine in the cytosol_0. 5-Methylcytosine aminohydrolase (EC 3.5.4.1), encoded by kb|g.210635.CDS.5995 or kb|g.210635.CDS.5777.
- H2O + 2 ATP + L-Glutamine + H2CO3 → 2 ADP + Phosphate + L-Glutamate + 2 H+ + Carbamoylphosphate in the cytosol_0. hydrogen carbonate L glutamine amido ligase ADP forming carbamate phosphorylating (EC 6.3.5.5), encoded by (kb|g.210635.CDS.4435) and (kb|g.210635.CDS.1371).
- L-Aspartate + Carbamoylphosphate → Phosphate + H+ + N-Carbamoyl-L-aspartate in the cytosol_0. Carbamoyl-phosphate:L-aspartate carbamoyltransferase (EC 2.1.3.2), encoded by kb|g.210635.CDS.5923.
- H2O + Hydrouracil → H+ + 3-Ureidopropanoate in the cytosol_0. 5,6-Dihydrouracil amidohydrolase (EC 3.5.2.2), encoded by kb|g.210635.CDS.3079 or kb|g.210635.CDS.752.
- H2O + Dihydrothymine → H+ + 3-Ureidoisobutyrate in the cytosol_0. 5,6-Dihydrothymine amidohydrolase (EC 3.5.2.2), encoded by kb|g.210635.CDS.3079 or kb|g.210635.CDS.752.
- ATP + UDP ⇌ ADP + UTP in the cytosol_0. ATP UDP phosphotransferase (EC 2.7.4.6), encoded by kb|g.210635.CDS.3588.
- H2O + ATP + L-Glutamine + UTP → ADP + Phosphate + L-Glutamate + CTP + 2 H+ in the cytosol_0. UTP L glutamine amido ligase ADP forming (EC 6.3.4.2), encoded by ((kb|g.210635.CDS.5429)) or ((kb|g.210635.CDS.2219)).

Subsystem: Pyrimidine metabolism